One subsystem of AGORA2 Staphylococcus epidermidis 12142587, a genome-scale metabolic model of Staphylococcus epidermidis 12142587, version 2.01: 9 reactions and 13 genes.

- Acetyl-CoA + L-glutamate => N-acetyl-L-glutamate(2-) + CoA + H+ in the cytosol. N-acetylglutamate synthase (EC 2.3.1.1), encoded by 1235440.3.8_19_1.peg or 1235440.3.8_19_1.peg. MetaNetX MNXR30582.
- N(2)-acetyl-L-ornithine + H2O <=> Acetate + Ornithine in the cytosol. Acetylornithine deacetylase, reversible (EC 3.5.1.14, 3.5.1.16), encoded by 1235440.3.10_8.peg or 1235440.3.510_16.peg. MetaNetX MNXR30607.
- L-arginine + Glycine <=> guanidinoacetic acid + Ornithine in the cytosol. Glycine Amidinotransferase, Cytosolic (EC 2.1.4.1), encoded by WP_017464576.1 or C775_RS0104585. MetaNetX MNXR100312.
- Carbamoyl phosphate + Ornithine <=> L-citrulline + H+ + phosphate in the cytosol. ornithine carbamoyltransferase (EC 2.1.3.3), encoded by 1235440.3.1474_21.peg or 1235440.3.444_21.peg. MetaNetX MNXR51003.
- L-citrulline + H2O + 2 H+ => CO2 + Ammonium + Ornithine in the cytosol. L Citrulline N5 carbamoyldihydrolase, encoded by C775_RS0112235 or WP_017465141.1 or C775_RS0110875.
- H+ + Ornithine => CO2 + Putrescine in the cytosol. Ornithine Decarboxylase (EC 4.1.1.17), encoded by C775_RS0100670 or WP_017464231.1. Rhea 22967; KEGG R00670; MetaNetX MNXR102209.
- S-Adenosylmethioninamine + Putrescine => 5-Methylthioadenosine + H+ + Spermidine in the cytosol. Spermidine Synthase (EC 2.5.1.16), no gene assigned. KEGG R01920; MetaNetX MNXR95860.
- 2-acetamido-5-oxopentanoate + NADP+ + phosphate <=> N-acetyl-L-gamma-glutamyl phosphate(3-) + H+ + NADPH in the cytosol. N-acetyl-g-glutamyl-phosphate reductase (EC 1.2.1.38), encoded by 1235440.3.9_5.peg. MetaNetX MNXR571.
- L-Glutamate 5-semialdehyde => 1-Pyrroline-5-carboxylate + H2O + H+ in the cytosol. L-Glutamate 5-Semialdehyde Dehydratase (Spontaneous), no gene assigned. Rhea 28237; KEGG R03314; MetaNetX MNXR99897.

Subsystem: Urea cycle